# Cardiolipin Biosynthesis CL(i-15:0/i-16:0/a-17:0/i-20:0) (PW545643)

Organism: Mus musculus
Category: Metabolic
Propagated by homology from PW465817

## Summary
Cardiolipin (CL) is an important component of the inner mitochondrial membrane where it constitutes about 20% of the total lipid composition. It is essential for the optimal function of numerous enzymes that are involved in mitochondrial energy metabolism (Wikipedia). Cardiolipin biosynthesis occurs mainly in the mitochondria, but there also exists an alternative synthesis route for CDP-diacylglycerol that takes place in the endoplasmic reticulum. This second route may supplement this pathway. All membrane-localized enzymes are coloured dark green in the image. First, dihydroxyacetone phosphate (or glycerone phosphate) from glycolysis is used by the cytosolic enzyme glycerol-3-phosphate dehydrogenase [NAD(+)] to synthesize sn-glycerol 3-phosphate. Second, the mitochondrial outer membrane enzyme glycerol-3-phosphate acyltransferase esterifies an acyl-group to the sn-1 position of sn-glycerol 3-phosphate to form 1-acyl-sn-glycerol 3-phosphate (lysophosphatidic acid or LPA). Third, the enzyme 1-acyl-sn-glycerol-3-phosphate acyltransferase converts LPA into phosphatidic acid (PA or 1,2-diacyl-sn-glycerol 3-phosphate) by esterifying an acyl-group to the sn-2 position of the glycerol backbone. PA is then transferred to the inner mitochondrial membrane to continue cardiolipin synthesis. Fourth, magnesium-dependent phosphatidate cytidylyltransferase catalyzes the conversion of PA into CDP-diacylglycerol. Fifth, CDP-diacylglycerol--glycerol-3-phosphate 3-phosphatidyltransferase synthesizes phosphatidylglycerophosphate (PGP). Sixth, phosphatidylglycerophosphatase and protein-tyrosine phosphatase dephosphorylates PGP to form phosphatidylglycerol (PG). Last, cardiolipin synthase catalyzes the synthesis of cardiolipin by transferring a phosphatidyl group from a second CDP-diacylglycerol to PG. It requires a divalent metal cation cofactor.

## Proteins
Glycerol-3-phosphate dehydrogenase [NAD(+)], cytoplasmic (Gpd1, P13707); Glycerol-3-phosphate dehydrogenase [NAD(+)], cytoplasmic (Gpd1, Q5DTS5); 1-Acyl-sn-glycerol-3-phosphate acyltransferase epsilon (Agpat5, Q9D1E8); 1-acyl-sn-glycerol-3-phosphate acyltransferase epsilon (Agpat5, Q8CGN6); Phosphatidate cytidylyltransferase 2 (Cds2, Q99L43); Phosphatidate cytidylyltransferase 2 (Cds2, Q6NSU1); CDP-diacylglycerol--glycerol-3-phosphate 3-phosphatidyltransferase, mitochondrial (Pgs1, Q8BHF7); CDP-diacylglycerol--glycerol-3-phosphate 3-phosphatidyltransferase, mitochondrial (Pgs1, Q8R4R7); Phosphatidylglycerophosphatase and protein-tyrosine phosphatase 1 (Ptpmt1, Q66GT5); Phosphatidylglycerophosphatase and protein-tyrosine phosphatase 1 (Ptpmt1, Q9D622); Glycerol-3-phosphate acyltransferase; Cardiolipin synthase

## Genes in the diagram
Gpam, Crls1

## Metabolites
CDP-DG(a-17:0/i-20:0); CDP-DG(i-15:0/i-16:0); Coenzyme A; Cytidine monophosphate; Cytidine triphosphate; Dihydroxyacetone phosphate; Glycerol 3-phosphate; Hydrogen Ion; Isohexadecanoyl-CoA; Isopentadecanoyl-CoA; LysoPA(i-15:0/0:0); NAD; NADH; PG(16:0/16:0); Phosphate; Pyrophosphate; Water

## Reactions among these elements
1. Dihydroxyacetone phosphate + NADH => Glycerol 3-phosphate + NAD; catalyst: Glycerol-3-phosphate dehydrogenase [NAD(+)], cytoplasmic (Gpd1)
2. Isopentadecanoyl-CoA + Glycerol 3-phosphate => Coenzyme A + LysoPA(i-15:0/0:0); catalyst: Glycerol-3-phosphate acyltransferase